EMBL GEMs Rhodopseudomonas palustris HaA2: Alternate Carbon Metabolism
Organism: Rhodopseudomonas palustris HaA2
95 reactions and 84 genes.
The model file names no subsystems; reactions are grouped by the subsystem or pathway that their identifiers have in BiGG, VMH, KEGG or MetaCyc, so a group may be only a fragment of its pathway.

1. 2-dehydro-D-gluconate reductase (NADH) (2DGLCNRx)
   H+ + NADH + 2-Dehydro-D-gluconate -> D-Gluconate + NAD+  (cytosol)
   Genes: WP_011439474.1

2. 5-dehydro-D-gluconate reductase (5DGLCNR), EC 1.1.1.69
   5-Dehydro-D-gluconate + H+ + NADPH <-> D-Gluconate + NADP+  (cytosol)
   Genes: WP_011439670.1 or WP_011442725.1

3. Gluconokinase (GNK), EC 2.7.1.12
   ATP + D-Gluconate -> 6-Phospho-D-gluconate + ADP + H+  (cytosol)
   Genes: WP_049824669.1

4. 2hh24dd hydratase (2HH24DDH1)
   H2O + 2-Hydroxyhepta-2-4-dienedioate -> 2,4-Dihydroxyhept-2-enedioate  (cytosol)
   Genes: WP_011440604.1

5. 2,4-dihydroxyhept-2-ene-1,7-dioic acid aldolase (DHEDAA), EC 4.1.2.52
   2,4-Dihydroxyhept-2-enedioate -> Pyruvate + Succinic semialdehyde  (cytosol)
   Genes: WP_011440607.1

6. Methylisocitrate lyase (MCITL2), EC 4.1.3.30
   Methylisocitrate <-> Pyruvate + Succinate  (cytosol)
   Genes: WP_011441258.1

7. Propanoyl-CoA: succinate CoA-transferase (PPCSCT), EC 2.8.3.1
   Propanoyl-CoA + Succinate -> Propionate (n-C3:0) + Succinyl-CoA  (cytosol)
   Genes: WP_011439404.1

8. Acetate-CoA ligase (ADP-forming) (ACCOAL), EC 6.2.1.13
   ATP + CoA + Propionate (n-C3:0) -> ADP + Phosphate + Propanoyl-CoA  (cytosol)
   Genes: WP_085978144.1

9. Pyruvate synthase (POR3b)
   2-Oxobutanoate + CoA + Ferredoxin (oxidized form 4:2) <-> CO2 + H+ + Propanoyl-CoA + Ferredoxin (reduced form 4:2)  (cytosol)

10. Phosphate acetyltransferase (PTA2), EC 2.3.1.8
   Phosphate + Propanoyl-CoA -> CoA + Propanoyl phosphate  (cytosol)

11. Propionate kinase (PPAKr), EC 2.7.2.15
   ADP + Propanoyl phosphate <-> ATP + Propionate (n-C3:0)  (cytosol)
   Genes: WP_011439816.1 or WP_011439926.1

12. Methylmalonyl-CoA mutase (MMM2), EC 5.4.99.2
   Succinyl-CoA -> (R)-Methylmalonyl-CoA  (cytosol)
   Genes: WP_011442415.1 and WP_041798327.1

13. Methylmalonyl-CoA epimerase (MME), EC 5.1.99.1
   (R)-Methylmalonyl-CoA <-> (S)-Methylmalonyl-CoA  (cytosol)
   Genes: WP_011441478.1 or WP_085978184.1

14. Arabinose-5-phosphate isomerase (A5PISO), EC 5.3.1.13
   D-Ribulose 5-phosphate <-> D-Arabinose 5-phosphate  (cytosol)
   Genes: WP_011443405.1

15. Arbutin 6-phosphate glucohydrolase (AB6PGH), EC 3.2.1.86
   Arbutin 6-phosphate + H2O -> D-Glucose 6-phosphate + Hydroquinone  (cytosol)
   Genes: WP_011439346.1 or WP_011442506.1

16. Phosphoglucomutase (PGMT), EC 5.4.2.5
   D-Glucose 1-phosphate <-> D-Glucose 6-phosphate  (cytosol)
   Genes: WP_011439337.1 or WP_011439490.1 or WP_011440205.1 or WP_011441849.1 or WP_011442916.1 or WP_011443212.1 or WP_080507742.1

17. Alpha,alpha-trehalose-phosphate synthase (UDP-forming) (TRE6PS), EC 2.4.1.15
   D-Glucose 6-phosphate + UDPglucose -> H+ + Alpha,alpha'-Trehalose 6-phosphate + UDP  (cytosol)
   Genes: WP_011439817.1 or WP_011439920.1

18. Trehalose-6-phosphate hydrolase (TRE6PH), EC 3.2.1.93
   H2O + Alpha,alpha'-Trehalose 6-phosphate -> D-Glucose 6-phosphate + D-Glucose  (cytosol)
   Genes: WP_041798552.1

19. Xylose isomerase (XYLI2), EC 5.3.1.5
   D-Glucose <-> D-Fructose  (cytosol)

20. Hexokinase (D-fructose:ATP) (HEX7), EC 2.7.1.4
   ATP + D-Fructose -> ADP + D-Fructose 6-phosphate + H+  (cytosol)

21. Mannose-6-phosphate isomerase (MAN6PI), EC 5.3.1.8
   D-Mannose 6-phosphate <-> D-Fructose 6-phosphate  (cytosol)
   Genes: WP_011439932.1

22. Trehalose-phosphatase (TRE6PP), EC 3.1.3.12
   H2O + Alpha,alpha'-Trehalose 6-phosphate -> Phosphate + Trehalose  (cytosol)
   Genes: WP_011439816.1 or WP_011439817.1 or WP_011439926.1

23. Maltose trehalose isomerase (MTI), EC 5.4.99.16
   Trehalose <-> Maltose  (cytosol)
   Genes: WP_011440779.1

24. Amylomaltase (maltotriose) (AMALT1), EC 2.4.1.25
   Maltose + Maltotriose -> D-Glucose + Maltotetraose  (cytosol)
   Genes: WP_011440781.1

25. Amylomaltase (maltotetraose) (AMALT2), EC 2.4.1.25
   Maltose + Maltotetraose -> D-Glucose + Maltopentaose  (cytosol)
   Genes: WP_011440781.1

26. Amylomaltase (maltopentaose) (AMALT3), EC 2.4.1.25
   Maltose + Maltopentaose -> D-Glucose + Maltohexaose  (cytosol)
   Genes: WP_011440781.1

27. Amylomaltase (maltohexaose) (AMALT4), EC 2.4.1.25
   Maltose + Maltohexaose -> D-Glucose + Maltoheptaose  (cytosol)
   Genes: WP_011440781.1

28. Maltodextrin glucosidase (maltoheptaose) (MLTG5), EC 3.2.1.20
   H2O + Maltoheptaose -> D-Glucose + Maltohexaose  (cytosol)
   Genes: WP_041798552.1

29. Maltodextrin glucosidase (maltohexaose) (MLTG4), EC 3.2.1.20
   H2O + Maltohexaose -> D-Glucose + Maltopentaose  (cytosol)
   Genes: WP_041798552.1

30. Maltodextrin glucosidase (maltopentaose) (MLTG3), EC 3.2.1.74
   H2O + Maltopentaose -> D-Glucose + Maltotetraose  (cytosol)
   Genes: WP_041798552.1

31. Maltodextrin glucosidase (maltotetraose) (MLTG2)
   H2O + Maltotetraose -> D-Glucose + Maltotriose  (cytosol)
   Genes: WP_041798552.1

32. Maltodextrin glucosidase (maltotriose) (MLTG1), EC 3.2.1.20
   H2O + Maltotriose -> D-Glucose + Maltose  (cytosol)
   Genes: WP_041798552.1

33. Maltodextrin phosphorylase (maltopentaose) (MLTP1), EC 2.4.1.1
   Maltopentaose + Phosphate <-> D-Glucose 1-phosphate + Maltotetraose  (cytosol)

34. Maltodextrin phosphorylase (maltoheptaose) (MLTP3), EC 2.4.1.1
   Maltoheptaose + Phosphate <-> D-Glucose 1-phosphate + Maltohexaose  (cytosol)

35. Maltooligosyltrehalose synthase (maltohexaose) (MOTS3)
   Maltohexaose -> Maltotetraosyltrehalose  (cytosol)
   Genes: WP_011440775.1

36. Maltooligosyltrehalose trehalohydrolase (maltotetraosyltrehalose) (MOTH3)
   H2O + Maltotetraosyltrehalose -> Maltotetraose + Trehalose  (cytosol)
   Genes: WP_011440776.1

37. Maltooligosyltrehalose synthase (maltotetraose) (MOTS1)
   Maltotetraose -> Maltosyltrehalose  (cytosol)
   Genes: WP_011440775.1

38. Maltooligosyltrehalose trehalohydrolase (maltosyltrehalose) (MOTH1)
   H2O + Maltosyltrehalose -> Maltose + Trehalose  (cytosol)
   Genes: WP_011440776.1

39. Maltooligosyltrehalose synthase (maltopentaose) (MOTS2)
   Maltopentaose -> Maltotriosyltrehalose  (cytosol)
   Genes: WP_011440775.1

40. Maltooligosyltrehalose trehalohydrolase (maltotriosyltrehalose) (MOTH2)
   H2O + Maltotriosyltrehalose -> Maltotriose + Trehalose  (cytosol)
   Genes: WP_011440776.1

41. Maltooligosyltrehalose synthase (maltoheptaose) (MOTS4)
   Maltoheptaose -> Maltopentaosyltrehalose  (cytosol)
   Genes: WP_011440775.1

42. Maltooligosyltrehalose trehalohydrolase (maltopentaosyltrehalose) (MOTH4)
   H2O + Maltopentaosyltrehalose -> Maltopentaose + Trehalose  (cytosol)
   Genes: WP_011440776.1

43. N-acetylmuramate 6-phosphate hydrolase (ACM6PH), EC 4.2.1.126
   N-acetylmuramate 6-phosphate + H2O -> N-Acetyl-D-glucosamine 6-phosphate + D-Lactate  (cytosol)

44. N-acetylmannosamine 6-phosphate epimerase (AMANAPEr), EC 5.1.3.9
   N-Acetyl-D-mannosamine 6-phosphate <-> N-Acetyl-D-glucosamine 6-phosphate  (cytosol)

45. Alcohol dehydrogenase (glycerol) (ALCD19), EC 1.1.1.72
   D-Glyceraldehyde + H+ + NADH <-> Glycerol + NAD+  (cytosol)
   Genes: WP_011442298.1 or WP_041799030.1

46. Glycerol kinase (GLYK), EC 2.7.1.30
   ATP + Glycerol -> ADP + Glycerol 3-phosphate + H+  (cytosol)
   Genes: WP_011440659.1

47. Glycerol-3-phosphate dehydrogenase (NADP) (G3PD2), EC 1.1.1.94
   Glycerol 3-phosphate + NADP+ <-> Dihydroxyacetone phosphate + H+ + NADPH  (cytosol)
   Genes: WP_011439217.1

48. Alkaline phosphatase (ALKP), EC 3.1.3.2
   Dihydroxyacetone phosphate + H2O -> Dihydroxyacetone + Phosphate  (cytosol)
   Genes: WP_011438991.1

49. Alcohol dehydrogenase (butanol) (ALCD4), EC 1.1.1, 1.1.1.-
   NAD+ + Butanol <-> Butanal + H+ + NADH  (cytosol)
   Genes: WP_041799030.1

50. Aldehyde dehydrogenase (butanal, NAD) (ALDD4)
   Butanal + H2O + NAD+ -> Butyrate (n-C4:0) + 2 H+ + NADH  (cytosol)
   Genes: WP_011439039.1

51. Aldehyde dehydrogenase (phenylacetaldehyde, NAD) (ALDD19xr), EC 1.2.1.5
   H2O + NAD+ + Phenylacetaldehyde <-> 2 H+ + NADH + Phenylacetic acid  (cytosol)
   Genes: WP_011441989.1

52. Phenylacetate-CoA ligase (PACCOAL), EC 6.2.1.30
   ATP + CoA + Phenylacetic acid -> AMP + Phenylacetyl-CoA + Diphosphate  (cytosol)
   Genes: WP_011440136.1 or WP_011442513.1

53. Ring 1,2-phenylacetyl-CoA epoxidase (NADPH) (PACCOAE)
   H+ + NADPH + O2 + Phenylacetyl-CoA -> H2O + NADP+ + Ring 1,2-epoxyphenylacetyl-CoA  (cytosol)

54. Ring 1,2-epoxyphenylacetyl-CoA isomerase (oxepin-CoA forming) (REPHACCOAI)
   Ring 1,2-epoxyphenylacetyl-CoA <-> 2-oxepin-2(3H)-ylideneacetyl-CoA  (cytosol)
   Genes: WP_011442484.1

55. Oxepin-CoA hydrolase/ 3-oxo-5,6-dehydrosuberyl-CoA semialdehyde dehydrogenase (NADP+) (OXCOAHDH)
   2-oxepin-2(3H)-ylideneacetyl-CoA + 2 H2O + NADP+ -> 3-oxo-5,6-dehydrosuberyl-CoA + 2 H+ + NADPH  (cytosol)
   Genes: WP_011442515.1

56. 3-oxo-5,6-dehydrosuberyl-CoA thiolase (OXDHCOAT), EC 2.3.1.223
   3-oxo-5,6-dehydrosuberyl-CoA + CoA -> 2,3-dehydroadipyl-CoA + Acetyl-CoA  (cytosol)
   Genes: WP_011440578.1 and WP_011442484.1

57. 2,3-dehydroadipyl-CoA hydratase (DHACOAH), EC 4.2.1.17
   2,3-dehydroadipyl-CoA + H2O <-> (3S)-3-Hydroxyadipyl-CoA  (cytosol)
   Genes: WP_011441556.1

58. 3-hydroxyadipyl-CoA dehydrogenase (NAD+) (HADPCOADH3), EC 1.1.1.35
   (3S)-3-Hydroxyadipyl-CoA + NAD+ <-> H+ + NADH + 3-Oxoadipyl-CoA  (cytosol)

59. Acetyl-CoA:hexanoate-CoA transferase (HXCT), EC 2.8.3.8
   Acetyl-CoA + Hexanoate (n-C6:0) -> Acetate + Hexanoyl-CoA (n-C6:0CoA)  (cytosol)

60. N-acetyl-D-mannosamine kinase (AMANK), EC 2.7.1.60
   N-Acetyl-D-mannosamine + ATP -> N-Acetyl-D-mannosamine 6-phosphate + ADP + H+  (cytosol)
   Genes: WP_011440961.1

61. L-fucose isomerase (ARABDI), EC 5.3.1.3
   D Arabinose <-> D-Ribulose  (cytosol)
   Genes: WP_041798528.1

62. 6-phospho-beta-glucosidase (BGLA1)
   H2O + 6pgg c -> D-Glucose 6-phosphate + D-Glucose  (cytosol)
   Genes: WP_011439346.1 or WP_011442506.1

63. 3,5-cyclic-nucleotide phosphodiesterase (CDGUNPD)
   H2O + Cyclic diguanosine monophosphate -> H+ + 5-Phosphoguanylyl(3->5)guanosine  (cytosol)
   Genes: WP_011438961.1 or WP_011439115.1 or WP_011441054.1 or WP_011443049.1 or WP_011443509.1 or WP_011443571.1 or WP_080507856.1

64. Cytidine hydrolase (CYTDH), EC 3.2.2.8
   Cytidine + H2O -> Cytosine + D-Ribose  (cytosol)

65. Ribokinase (RBK), EC 2.7.1.15
   ATP + D-Ribose -> ADP + H+ + Alpha-D-Ribose 5-phosphate  (cytosol)
   Genes: WP_011439572.1 or WP_011442533.1

66. Deoxyribokinase (DRBK), EC 2.7.1.15
   ATP + Deoxyribose -> 2-Deoxy-D-ribose 5-phosphate + ADP + H+  (cytosol)
   Genes: WP_011439572.1

67. Deoxyribose-phosphate aldolase (DRPA), EC 4.1.2.4
   2-Deoxy-D-ribose 5-phosphate -> Acetaldehyde + Glyceraldehyde 3-phosphate  (cytosol)

68. Aldehyde dehydrogenase (acetaldehyde, NAD) (ALDD2x), EC 1.2.1.5
   Acetaldehyde + H2O + NAD+ -> Acetate + 2 H+ + NADH  (cytosol)
   Genes: WP_011439039.1

69. D(-)-tartrate dehydratase (DTARTD), EC 4.2.1.81
   D-tartrate -> H2O + Oxaloacetate  (cytosol)
   Genes: WP_011442640.1 or WP_011442750.1

70. Formyl-CoA Transferase (FORCT), EC 2.8.3.16
   Formyl-CoA + Oxalate <-> Formate + Oxalyl-CoA  (cytosol)
   Genes: WP_011442307.1

71. Glycerol-2-phosphate phosphatase (G2PP), EC 3.1.3.19
   Glycerol 2-phosphate + H2O -> Glycerol + Phosphate  (cytosol)
   Genes: WP_011443340.1

72. Glucarate dehydratase (GLCRD), EC 4.2.1.40
   D-Glucarate -> 5-Dehydro-4-deoxy-D-glucarate + H2O  (cytosol)

73. 5-dehydro-4-deoxyglucarate aldolase (GLCRAL), EC 4.1.2.20
   5-Dehydro-4-deoxy-D-glucarate -> 2-Hydroxy-3-oxopropanoate + Pyruvate  (cytosol)
   Genes: WP_011440607.1

74. Hydroxypyruvate isomerase (HPYRI), EC 5.3.1.22
   Hydroxypyruvate <-> 2-Hydroxy-3-oxopropanoate  (cytosol)
   Genes: WP_011442490.1

75. Tartronate semialdehyde reductase (TRSARr), EC 1.1.1.60
   2-Hydroxy-3-oxopropanoate + H+ + NADH <-> (R)-Glycerate + NAD+  (cytosol)
   Genes: WP_011441891.1 or WP_080507798.1

76. Hexokinase (D-mannose:ATP) (HEX4), EC 2.7.1.7
   ATP + D-Mannose -> ADP + H+ + D-Mannose 6-phosphate  (cytosol)

77. Phosphomannomutase (PMANM), EC 5.4.2.8
   D-Mannose 1-phosphate <-> D-Mannose 6-phosphate  (cytosol)
   Genes: WP_011440421.1

78. Hydroxypyruvate reductase (NADH) (HPYRRx), EC 1.1.1.81
   H+ + Hydroxypyruvate + NADH -> (R)-Glycerate + NAD+  (cytosol)
   Genes: WP_011439474.1 or WP_011439517.1 or WP_011440213.1 or WP_011440543.1 or WP_011441149.1 or WP_011441439.1

79. Hydroxypyruvate reductase (NADPH) (HPYRRy), EC 1.1.1.81
   H+ + Hydroxypyruvate + NADPH -> (R)-Glycerate + NADP+  (cytosol)
   Genes: WP_011439474.1 or WP_011440543.1

80. Lactaldehyde dehydrogenase (LCADi), EC 1.2.1.22
   H2O + L-Lactaldehyde + NAD+ -> 2 H+ + L-Lactate + NADH  (cytosol)
   Genes: WP_011439039.1 or WP_011442298.1

81. Lacaldehyde reductase (S-propane-1,2-diol forming) (LCARS), EC 1.1.1.77
   H+ + L-Lactaldehyde + NADH <-> (S)-Propane-1,2-diol + NAD+  (cytosol)
   Genes: WP_011439845.1 or WP_041799030.1

82. Malate decarboxylating oxidoreductase (decarboxylating) (MALDDH), EC 1.1.1.83
   D-Malate + NAD+ -> CO2 + NADH + Pyruvate  (cytosol)
   Genes: WP_041798857.1

83. 2-methylcitrate dehydratase (MCITD), EC 4.2.1.79
   2-Methylcitrate -> Cis-2-Methylaconitate + H2O  (cytosol)

84. 2-methylisocitrate dehydratase (MICITDr), EC 4.2.1.99
   Cis-2-Methylaconitate + H2O <-> Methylisocitrate  (cytosol)
   Genes: WP_011439192.1

85. 2-oxopent-4-enoate hydratase (OP4ENH), EC 4.2.1.80
   H2O + 2-Oxopent-4-enoate -> 4-Hydroxy-2-oxopentanoate  (cytosol)
   Genes: WP_011440604.1

86. 4-hydroxy-2-oxopentanoate aldolase (HOPNTAL), EC 4.1.3.39
   4-Hydroxy-2-oxopentanoate -> Acetaldehyde + Pyruvate  (cytosol)

87. Phosphoglycolate phosphatase (PGLYCP), EC 3.1.3.18
   2-Phosphoglycolate + H2O -> Glycolate + Phosphate  (cytosol)
   Genes: WP_011441530.1 or WP_011442267.1 or WP_080507742.1

88. Glycolate oxidase (GLYCTO2)
   Glycolate + Ubiquinone-8 -> Glyoxylate + Ubiquinol-8  (cytosol)
   Genes: (WP_011440723.1 and WP_041798647.1) or (WP_011440723.1 and WP_011440725.1 and WP_041798647.1)

89. Glycolate oxidase (GLYCTO3)
   Glycolate + Menaquinone 8 -> Glyoxylate + Menaquinol 8  (cytosol)
   Genes: (WP_011440723.1 and WP_041798647.1) or (WP_011440723.1 and WP_011440725.1 and WP_041798647.1)

90. Glycolate oxidase (GLYCTO4)
   2-Demethylmenaquinone 8 + Glycolate -> 2-Demethylmenaquinol 8 + Glyoxylate  (cytosol)
   Genes: (WP_011440723.1 and WP_041798647.1) or (WP_011440723.1 and WP_011440725.1 and WP_041798647.1)

91. Sucrose hydrolyzing enzyme (SUCR), EC 3.2.1.48
   H2O + Sucrose -> D-Fructose + D-Glucose  (cytosol)
   Genes: WP_041798552.1

92. UDPglucose 4-epimerase (UDPG4E), EC 5.1.3.2
   UDPglucose <-> UDPgalactose  (cytosol)
   Genes: WP_011440495.1 or WP_011440502.1 or WP_011442689.1 or WP_041798076.1

93. L-xylulokinase (XYLK2), EC 2.7.1.53
   ATP + L-Xylulose -> ADP + H+ + L-Xylulose 5-phosphate  (cytosol)

94. L-xylulose 5-phosphate 3-epimerase (X5PL3E), EC 5.1.3.22
   L-Xylulose 5-phosphate -> L-Ribulose 5-phosphate  (cytosol)

95. L-ribulose-phosphate 4-epimerase (RBP4E), EC 5.1.3.4
   L-Ribulose 5-phosphate <-> D-Xylulose 5-phosphate  (cytosol)
   Genes: WP_011442400.1 or WP_011442766.1

Genes: WP_011439474.1, WP_011440604.1, WP_011439670.1, WP_011442725.1, WP_011443405.1, WP_011439346.1, WP_011442506.1, WP_085978144.1, WP_011442298.1, WP_041799030.1, WP_011441989.1, WP_011439039.1, WP_011438991.1, WP_011440781.1, WP_011440961.1, WP_041798528.1, WP_011438961.1, WP_011439115.1, WP_011441054.1, WP_011443049.1, WP_011443509.1, WP_011443571.1, WP_080507856.1, WP_011441556.1, WP_011440607.1, WP_011439572.1, WP_011442640.1, WP_011442750.1, WP_011442307.1, WP_011443340.1, WP_011439217.1, WP_011440723.1, WP_041798647.1, WP_011440725.1, WP_011440659.1, WP_049824669.1, WP_011442490.1, WP_011439517.1, WP_011440213.1, WP_011440543.1, WP_011441149.1, WP_011441439.1, WP_011439845.1, WP_041798857.1, WP_011439932.1, WP_011441258.1, WP_011439192.1, WP_041798552.1, WP_011441478.1, WP_085978184.1, WP_011442415.1, WP_041798327.1, WP_011440776.1, WP_011440775.1, WP_011440779.1, WP_011442515.1, WP_011440578.1, WP_011442484.1, WP_011440136.1, WP_011442513.1, WP_011441530.1, WP_011442267.1, WP_080507742.1, WP_011439337.1, WP_011439490.1, WP_011440205.1, WP_011441849.1, WP_011442916.1, WP_011443212.1, WP_011440421.1, WP_011439816.1, WP_011439926.1, WP_011439404.1, WP_011442533.1, WP_011442400.1, WP_011442766.1, WP_011439817.1, WP_011439920.1, WP_011441891.1, WP_080507798.1, WP_011440495.1, WP_011440502.1, WP_011442689.1, WP_041798076.1